Pathway: One carbon pool by folate - Ehrlichia chaffeensis Jax
KEGG pathway echj00670
Organism: Ehrlichia chaffeensis Jax (Prokaryotes > Bacteria > Alphaproteobacteria > Ehrlichia)
Derived from the reference map by orthology, which does not show that the pathway is active here.
Only part of this genome's gene assignments is listed here.
Class: Metabolism > Metabolism of cofactors and vitamins

Reactions:
5,10-Methylenetetrahydrofolate <=> 5,10-Methenyltetrahydrofolate. 5,10-Methylenetetrahydrofolate + NADP+ <=> 5,10-Methenyltetrahydrofolate + NADPH (R01220, EC 1.5.1.5). Catalysed by methylenetetrahydrofolate dehydrogenase (NADP+) / methenyltetrahydrofolate cyclohydrolase: ECHJAX_0785.
5,10-Methenyltetrahydrofolate <=> 10-Formyltetrahydrofolate. 5,10-Methenyltetrahydrofolate + H2O <=> 10-Formyltetrahydrofolate + H+ (R01655, EC 3.5.4.9). Catalysed by methylenetetrahydrofolate dehydrogenase (NADP+) / methenyltetrahydrofolate cyclohydrolase: ECHJAX_0785.
L-Methionine => S-Adenosyl-L-methionine. Orthophosphate + Diphosphate + S-Adenosyl-L-methionine <=> ATP + L-Methionine + H2O (R00177, EC 2.5.1.6). Catalysed by S-adenosylmethionine synthetase: metK (ECHJAX_0014).
5,10-Methylenetetrahydrofolate <=> Tetrahydrofolate. 5,10-Methylenetetrahydrofolate + dUMP + NADPH + H+ <=> Tetrahydrofolate + dTMP + NADP+ (R06613, EC 2.1.1.148). Catalysed by thymidylate synthase (FAD): thyX (ECHJAX_0791).
5,10-Methenyltetrahydrofolate => Tetrahydrofolate. 5'-Phosphoribosylglycinamide + 5,10-Methenyltetrahydrofolate + H2O <=> 5'-Phosphoribosyl-N-formylglycinamide + Tetrahydrofolate (R04326, EC 2.1.2.2). Catalysed by phosphoribosylglycinamide formyltransferase 1: purN (ECHJAX_0744).
10-Formyltetrahydrofolate <=> Tetrahydrofolate. 10-Formyltetrahydrofolate + 5'-Phosphoribosylglycinamide <=> Tetrahydrofolate + 5'-Phosphoribosyl-N-formylglycinamide (R04325, EC 2.1.2.2). Catalysed by phosphoribosylglycinamide formyltransferase 1: purN.
10-Formyltetrahydrofolate <=> Tetrahydrofolate. 10-Formyltetrahydrofolate + 1-(5'-Phosphoribosyl)-5-amino-4-imidazolecarboxamide <=> Tetrahydrofolate + 1-(5'-Phosphoribosyl)-5-formamido-4-imidazolecarboxamide (R04560, EC 2.1.2.3). Catalysed by phosphoribosylaminoimidazolecarboxamide formyltransferase / IMP cyclohydrolase: purH (ECHJAX_0099).

Other genes on the map:
ECHJAX_0169: dihydrolipoyl dehydrogenase [K00382; EC 1.8.1.4]
ECHJAX_0613: dihydrolipoyl dehydrogenase [K00382; EC 1.8.1.4]
